Vitamin B6 metabolism in Tetragenococcus halophilus (strain DSM 20338 / JCM 20259 / NCIMB 9735 / NBRC 12172)
Subsystem of Path2Models BMID000000141113, a genome-scale metabolic model of Tetragenococcus halophilus (strain DSM 20338 / JCM 20259 / NCIMB 9735 / NBRC 12172). It holds 15 reactions and 7 genes.
The model assigns no subsystems; reactions are grouped by the KEGG pathway of their KEGG reaction, so a group may be only a fragment of its pathway. Arrows are two-way because the pipeline did not curate directions.

1. ATP:pyridoxal 5'-phosphotransferase (MNXR4534_i), EC 2.7.1.35
   H(+) + pyridoxamine 5'-phosphate(1-) + ADP <=> ATP + pyridoxaminium(1+)  (intracellular)
   Genes: TEH_22840 or MetaCyc_GJV6_2323_MONOMER

2. pyridoxamine-5'-phosphate phosphohydrolase (MNXR3064_i), EC 3.1.3.74
   H2O + pyridoxamine 5'-phosphate(1-) <=> pyridoxaminium(1+) + phosphate  (intracellular)
   Genes: TEH_22840

3. ATP:pyridoxine 5'-phosphotransferase (MNXR4539_i), EC 2.7.1.-, 2.7.1.35
   H(+) + pyridoxine 5'-phosphate(2-) + ADP <=> ATP + pyridoxine  (intracellular)
   Genes: TEH_22840

4. pyridoxine-5'-phosphate phosphohydrolase (MNXR4141_i), EC 3.1.3.74
   H2O + pyridoxine 5'-phosphate(2-) <=> pyridoxine + phosphate  (intracellular)
   Genes: TEH_22840

5. Pyridoxamine-5'-phosphate:oxygen oxidoreductase (deaminating) (MNXR4532_i), EC 1.4.3.5
   H2O + pyridoxamine 5'-phosphate(1-) + dioxygen <=> NH4(+) + pyridoxal 5'-phosphate + hydrogen peroxide  (intracellular)

6. ATP:pyridoxal 5'-phosphotransferase (MNXR4538_i), EC 2.7.1.35
   H(+) + pyridoxal 5'-phosphate + ADP <=> ATP + pyridoxal  (intracellular)
   Genes: TEH_22840 or MetaCyc_GJV6_2323_MONOMER

7. pyridoxal-5'-phosphate phosphohydrolase (MNXR4543_i), EC 3.1.3.74
   pyridoxal + phosphate <=> pyridoxal 5'-phosphate + H2O  (intracellular)
   Genes: TEH_22840

8. Pyridoxine 5-phosphate:oxygen oxidoreductase (MNXR4138_i), EC 1.4.3.5
   dioxygen + pyridoxine 5'-phosphate(2-) <=> pyridoxal 5'-phosphate + hydrogen peroxide  (intracellular)

9. R07406 (MNXR60406_i), EC 1.1.1.262
   2 H(+) + (2S)-2-amino-3-oxo-4-(phosphonatooxy)butanoate <=> 3-ammonio-2-oxopropyl phosphate(1-) + CO(2)  (intracellular)

10. pyridoxine 5'-phosphate synthase (MNXR8716_i), EC 2.6.99.2
   H(+) + 2 H2O + pyridoxine 5'-phosphate(2-) + phosphate <=> 3-ammonio-2-oxopropyl phosphate(1-) + 1-deoxy-D-xylulose 5-phosphate(2-)  (intracellular)

11. O-Phospho-4-hydroxy-L-threonine phospho-lyase (adding water) (MNXR239_i), EC 4.2.3.1
   H2O + 4-(phosphonooxy)-L-threonine <=> 4-hydroxy-L-threonine + phosphate  (intracellular)
   Genes: TEH_14860

12. O-Phospho-4-hydroxy-L-threonine:2-oxoglutarate aminotransferase (MNXR32039_i), EC 2.6.1.52
   2-oxoglutarate + 4-(phosphonooxy)-L-threonine <=> (R)-3-hydroxy-2-oxo-4-(phosphonatoooxy)butanoate + L-glutamate  (intracellular)
   Genes: TEH_03040 or MetaCyc_GJV6_306_MONOMER

13. 4-phospho-D-erythronate:NAD+ 2-oxidoreductase (MNXR4160_i), EC 1.1.1.290
   H(+) + NADH(2-) + (R)-3-hydroxy-2-oxo-4-(phosphonatoooxy)butanoate <=> 4-O-phosphonato-D-erythronate(3-) + NAD(+)  (intracellular)
   Genes: MetaCyc_GJV6_307_MONOMER

14. D-erythrose 4-phosphate:NAD+ oxidoreductase (MNXR1822_i), EC 1.2.1.72
   H2O + D-erythrose 4-phosphate(2-) + NAD(+) <=> 2 H(+) + NADH(2-) + 4-O-phosphonato-D-erythronate(3-)  (intracellular)
   Genes: MetaCyc_GJV6_1794_MONOMER

15. NAD-dependent threonine 4-phosphate dehydrogenase (MNXR56517_i), EC 1.1.1.262
   2 H(+) + NADH(2-) + (2S)-2-amino-3-oxo-4-(phosphonatooxy)butanoate <=> 4-(phosphonooxy)-L-threonine + NAD(+)  (intracellular)